A KEGG organism pathway
Organism: Pseudomonas parafulva (Prokaryotes > Bacteria > other Gammaproteobacteria > Pseudomonas) (part 4 of 9)
The steps and any description are KEGG's general ones. This genome's genes are matched to them by orthology.

Reaction sequence 38
5) Dethiobiotin <=> Biotin. Dethiobiotin + Sulfur donor + 2 S-Adenosyl-L-methionine + 2 e- + 2 H+ <=> Biotin + 2 L-Methionine + 2 5'-Deoxyadenosine (R01078, EC 2.8.1.6). Catalysed by biotin synthase: NJ69_16765.

Reaction sequence 39
1) L-Arginine <=> N2-Succinyl-L-arginine. Succinyl-CoA + L-Arginine <=> CoA + N2-Succinyl-L-arginine (R00832, EC 2.3.1.109). Catalysed by arginine N-succinyltransferase: NJ69_11255, NJ69_11260.
2) N2-Succinyl-L-arginine <=> N2-Succinyl-L-ornithine. N2-Succinyl-L-arginine + 2 H2O <=> N2-Succinyl-L-ornithine + CO2 + 2 Ammonia (R04189, EC 3.5.3.23). Catalysed by succinylarginine dihydrolase: NJ69_11245.
3) N2-Succinyl-L-ornithine <=> N-Succinyl-L-glutamate 5-semialdehyde. N2-Succinyl-L-ornithine + 2-Oxoglutarate <=> N-Succinyl-L-glutamate 5-semialdehyde + L-Glutamate (R04217, EC 2.6.1.81). Catalysed by succinylornithine aminotransferase: argD (NJ69_11265).
4) N-Succinyl-L-glutamate 5-semialdehyde <=> N-Succinyl-L-glutamate. N-Succinyl-L-glutamate 5-semialdehyde + NAD+ + H2O <=> N-Succinyl-L-glutamate + NADH + H+ (R05049, EC 1.2.1.71). Catalysed by succinylglutamic semialdehyde dehydrogenase: astD (NJ69_11250).
5) N-Succinyl-L-glutamate <=> L-Glutamate. N-Succinyl-L-glutamate + H2O <=> L-Glutamate + Succinate (R00411, EC 3.5.1.96). Catalysed by succinylglutamate desuccinylase: NJ69_11235.

Reaction sequence 40
1) GTP <=> (8S)-3',8-Cyclo-7,8-dihydroguanosine 5'-triphosphate. GTP + S-Adenosyl-L-methionine + Reduced acceptor <=> (8S)-3',8-Cyclo-7,8-dihydroguanosine 5'-triphosphate + 5'-Deoxyadenosine + L-Methionine + Acceptor (R09394, EC 4.1.99.22). Catalysed by GTP 3',8-cyclase: NJ69_02860.
2) (8S)-3',8-Cyclo-7,8-dihydroguanosine 5'-triphosphate <=> Precursor Z. (8S)-3',8-Cyclo-7,8-dihydroguanosine 5'-triphosphate + H2O <=> Precursor Z + Diphosphate (R11372, EC 4.6.1.17). Catalysed by cyclic pyranopterin monophosphate synthase: moaC (NJ69_13810).
3) Precursor Z <=> Molybdopterin. Precursor Z + 2 Thiocarboxy-[sulfur-carrier protein] <=> Molybdopterin + 2 Sulfur-carrier protein (R09395, EC 2.8.1.12). Catalysed by molybdopterin synthase catalytic subunit: NJ69_13800.
4) Molybdopterin <=> Adenylated molybdopterin. ATP + Molybdopterin <=> Diphosphate + Adenylated molybdopterin (R09726, EC 2.7.7.75). Catalysed by molybdopterin adenylyltransferase: NJ69_04635.
5) Adenylated molybdopterin <=> Molybdoenzyme molybdenum cofactor. Adenylated molybdopterin + Molybdate <=> Molybdoenzyme molybdenum cofactor + AMP + H2O (R09735, EC 2.10.1.1). Catalysed by molybdopterin molybdotransferase: NJ69_04640.

Reaction sequence 41
1) IMP <=> N6-(1,2-Dicarboxyethyl)-AMP. GTP + IMP + L-Aspartate <=> GDP + Orthophosphate + N6-(1,2-Dicarboxyethyl)-AMP (R01135, EC 6.3.4.4). Catalysed by adenylosuccinate synthase: NJ69_21430.
2) N6-(1,2-Dicarboxyethyl)-AMP <=> AMP. N6-(1,2-Dicarboxyethyl)-AMP <=> Fumarate + AMP (R01083, EC 4.3.2.2). Catalysed by adenylosuccinate lyase: NJ69_09535.
3) AMP <=> ADP. ATP + AMP <=> 2 ADP (R00127, EC 2.7.4.3). Catalysed by adenylate kinase: NJ69_01975.
4) ADP <=> ATP. ATP + NDP <=> ADP + Nucleoside triphosphate (R00331, EC 2.7.4.6). Catalysed by nucleoside-diphosphate kinase: NJ69_01065.

Reaction sequence 42
1) D-Ribulose 5-phosphate <=> D-Arabinose 5-phosphate. D-Arabinose 5-phosphate <=> D-Ribulose 5-phosphate (R01530, EC 5.3.1.13). Catalysed by arabinose-5-phosphate isomerase: NJ69_01395.
2) D-Arabinose 5-phosphate <=> 3-Deoxy-D-manno-octulosonate 8-phosphate. 3-Deoxy-D-manno-octulosonate 8-phosphate + Orthophosphate <=> Phosphoenolpyruvate + D-Arabinose 5-phosphate + H2O (R03254, EC 2.5.1.55). Catalysed by 2-dehydro-3-deoxyphosphooctonate aldolase (KDO 8-P synthase): NJ69_12775.
3) 3-Deoxy-D-manno-octulosonate 8-phosphate <=> 3-Deoxy-D-manno-octulosonate. 3-Deoxy-D-manno-octulosonate 8-phosphate + H2O <=> 3-Deoxy-D-manno-octulosonate + Orthophosphate (R03350, EC 3.1.3.45). Catalysed by 3-deoxy-D-manno-octulosonate 8-phosphate phosphatase (KDO 8-P phosphatase): NJ69_01390.
4) 3-Deoxy-D-manno-octulosonate <=> CMP-3-deoxy-D-manno-octulosonate. CTP + 3-Deoxy-D-manno-octulosonate <=> Diphosphate + CMP-3-deoxy-D-manno-octulosonate (R03351, EC 2.7.7.38). Catalysed by 3-deoxy-manno-octulosonate cytidylyltransferase (CMP-KDO synthetase): NJ69_03690.

Reaction sequence 43
1) beta-D-Glucose 6-phosphate <=> D-Glucono-1,5-lactone 6-phosphate. Reaction R02736 (NJ69_01675, NJ69_06425, NJ69_19330), as in step 1 of reaction sequence 6.
2) D-Glucono-1,5-lactone 6-phosphate <=> 6-Phospho-D-gluconate. Reaction R02035 (NJ69_01680), as in step 2 of reaction sequence 6.
3) 6-Phospho-D-gluconate <=> 2-Dehydro-3-deoxy-6-phospho-D-gluconate. 6-Phospho-D-gluconate <=> 2-Dehydro-3-deoxy-6-phospho-D-gluconate + H2O (R02036, EC 4.2.1.12). Catalysed by phosphogluconate dehydratase: NJ69_01615.
4) 2-Dehydro-3-deoxy-6-phospho-D-gluconate <=> D-Glyceraldehyde 3-phosphate + Pyruvate (R05605, EC 4.1.2.14). Catalysed by 2-dehydro-3-deoxyphosphogluconate aldolase / (4S)-4-hydroxy-2-oxoglutarate aldolase: NJ69_01685.

Reaction sequence 44
1) Sulfate <=> Adenylyl sulfate. ATP + Sulfate <=> Diphosphate + Adenylyl sulfate (R00529, EC 2.7.7.4). Catalysed by bifunctional enzyme CysN/CysC: NJ69_13745; sulfate adenylyltransferase subunit 2: NJ69_13755.
2) Adenylyl sulfate <=> 3'-Phosphoadenylyl sulfate. ATP + Adenylyl sulfate <=> ADP + 3'-Phosphoadenylyl sulfate (R00509, EC 2.7.1.25). Catalysed by bifunctional enzyme CysN/CysC: NJ69_13745.
3) 3'-Phosphoadenylyl sulfate <=> Sulfite. Thioredoxin + 3'-Phosphoadenylyl sulfate <=> Thioredoxin disulfide + Sulfite + Adenosine 3',5'-bisphosphate (R02021, EC 1.8.4.8). Catalysed by phosphoadenosine phosphosulfate reductase: NJ69_04865.
4) Sulfite <=> Hydrogen sulfide. Hydrogen sulfide + 3 NADP+ + 3 H2O <=> Sulfite + 3 NADPH + 3 H+ (R00858, EC 1.8.1.2). Catalysed by sulfite reductase (NADPH) flavoprotein alpha-component: NJ69_01120; sulfite reductase (NADPH) hemoprotein beta-component: NJ69_05895.

Reaction sequence 45
1) Glycine + Lipoylprotein <=> [Protein]-S8-aminomethyldihydrolipoyllysine + CO2 (R03425, EC 1.4.4.2). Catalysed by glycine cleavage system P protein (glycine dehydrogenase): NJ69_01525.
2) [Protein]-S8-aminomethyldihydrolipoyllysine + Tetrahydrofolate <=> Dihydrolipoylprotein + 5,10-Methylenetetrahydrofolate + Ammonia (R04125, EC 2.1.2.10). Catalysed by glycine cleavage system T protein (aminomethyltransferase): gcvT (NJ69_01520), NJ69_19895.
3) Dihydrolipoylprotein <=> Lipoylprotein. Dihydrolipoylprotein + NAD+ <=> Lipoylprotein + NADH + H+ (R03815, EC 1.8.1.4). Catalysed by dihydrolipoyl dehydrogenase: NJ69_10120, NJ69_11175.
4) From the substrate of step 2: Glycine + Tetrahydrofolate <=> Ammonia + 5,10-Methylenetetrahydrofolate. Glycine + Tetrahydrofolate + NAD+ <=> 5,10-Methylenetetrahydrofolate + Ammonia + CO2 + NADH + H+ (R01221, EC 1.4.1.27). Catalysed by glycine cleavage system P protein (glycine dehydrogenase): NJ69_01525; dihydrolipoyl dehydrogenase: NJ69_10120, NJ69_11175; glycine cleavage system T protein (aminomethyltransferase): gcvT, NJ69_19895; glycine cleavage system H protein: NJ69_01530, NJ69_19900.

Reaction sequence 46
1) 3-Methyl-2-oxobutanoic acid + Acetyl-CoA <=> alpha-Isopropylmalate. alpha-Isopropylmalate + CoA <=> Acetyl-CoA + 3-Methyl-2-oxobutanoic acid + H2O (R01213, EC 2.3.3.13). Catalysed by 2-isopropylmalate synthase: NJ69_01690.
2) alpha-Isopropylmalate => (2R,3S)-3-Isopropylmalate. alpha-Isopropylmalate <=> 2-Isopropylmaleate + H2O (R03968, EC 4.2.1.33). Catalysed by 3-isopropylmalate/(R)-2-methylmalate dehydratase large subunit: NJ69_03880; 3-isopropylmalate/(R)-2-methylmalate dehydratase small subunit: NJ69_03885. Then: (2R,3S)-3-Isopropylmalate <=> 2-Isopropylmaleate + H2O (R04001, EC 4.2.1.33). Catalysed by 3-isopropylmalate/(R)-2-methylmalate dehydratase large subunit: NJ69_03880; 3-isopropylmalate/(R)-2-methylmalate dehydratase small subunit: NJ69_03885.
3) (2R,3S)-3-Isopropylmalate <=> 4-Methyl-2-oxopentanoate. (2R,3S)-3-Isopropylmalate + NAD+ <=> (2S)-2-Isopropyl-3-oxosuccinate + NADH + H+ (R04426, EC 1.1.1.85). Catalysed by 3-isopropylmalate dehydrogenase: NJ69_03895. Then: 4-Methyl-2-oxopentanoate + CO2 <=> (2S)-2-Isopropyl-3-oxosuccinate (R01652). Non-enzymatic.

Reaction sequence 47 (genes listed for only part of it)
1) Acetyl-CoA <=> Malonyl-CoA. ATP + Acetyl-CoA + HCO3- <=> ADP + Orthophosphate + Malonyl-CoA (R00742, EC 6.4.1.2). Catalysed by acetyl-CoA carboxylase, biotin carboxylase subunit: NJ69_21850; acetyl-CoA carboxylase carboxyl transferase subunit alpha: NJ69_12790; acetyl-CoA carboxylase carboxyl transferase subunit beta: NJ69_03925; acetyl-CoA carboxylase biotin carboxyl carrier protein: NJ69_21855.
2) Malonyl-CoA <=> Malonyl-[acyl-carrier protein]. Malonyl-CoA + Acyl-carrier protein <=> CoA + Malonyl-[acyl-carrier protein] (R01626, EC 2.3.1.39). Catalysed by [acyl-carrier-protein] S-malonyltransferase: NJ69_03745.
3) From the substrate of step 1: Acetyl-CoA <=> Acetyl-[acyl-carrier protein]. Reaction R01624. No gene is listed for this step.
4) Acetyl-[acyl-carrier protein] + Malonyl-[acyl-carrier protein] <=> Acetoacetyl-[acp]. Reaction R04355 (NJ69_10040, NJ69_03760), as in step 1 of reaction sequence 1.
* Alternative to steps 3-4: Acetyl-CoA + Malonyl-[acyl-carrier protein] <=> Acetoacetyl-[acp]. Acetyl-CoA + Malonyl-[acyl-carrier protein] <=> Acetoacetyl-[acp] + CoA + CO2 (R10707, EC 2.3.1.180). Catalysed by 3-oxoacyl-[acyl-carrier-protein] synthase III: NJ69_03315, NJ69_11010.

Reaction sequence 48
1) D-Glucose 1-phosphate <=> dTDP-glucose. dTTP + D-Glucose 1-phosphate <=> Diphosphate + dTDP-glucose (R02328, EC 2.7.7.24). Catalysed by glucose-1-phosphate thymidylyltransferase: NJ69_11675, NJ69_17180.
2) dTDP-glucose <=> dTDP-4-oxo-6-deoxy-D-glucose. dTDP-glucose <=> dTDP-4-oxo-6-deoxy-D-glucose + H2O (R06513, EC 4.2.1.46). Catalysed by dTDP-glucose 4,6-dehydratase: NJ69_11680.
3) dTDP-4-oxo-6-deoxy-D-glucose <=> dTDP-4-dehydro-beta-L-rhamnose (R06514, EC 5.1.3.13). Catalysed by dTDP-4-dehydrorhamnose 3,5-epimerase: NJ69_17185.
4) dTDP-4-dehydro-beta-L-rhamnose <=> dTDP-L-rhamnose. dTDP-L-rhamnose + NADP+ <=> dTDP-4-dehydro-beta-L-rhamnose + NADPH + H+ (R02777, EC 1.1.1.133). Catalysed by dTDP-4-dehydrorhamnose reductase: NJ69_16065, NJ69_17190.

Reaction sequence 49
1) Octanoyl-[acp] <=> [Lipoyl-carrier protein E2]-N6-octanoyl-L-lysine. Octanoyl-[acp] + Lipoyl-carrier protein E2 <=> [Lipoyl-carrier protein E2]-N6-octanoyl-L-lysine + Acyl-carrier protein (R12427, EC 2.3.1.181). Catalysed by lipoyl(octanoyl) transferase: NJ69_15615.
2) [Lipoyl-carrier protein E2]-N6-octanoyl-L-lysine <=> Enzyme N6-(dihydrolipoyl)lysine. [Lipoyl-carrier protein E2]-N6-octanoyl-L-lysine + [Fe-S] cluster scaffold protein carrying a [4Fe-4S]2+ cluster + 2 S-Adenosyl-L-methionine + 2 Reduced [2Fe-2S] ferredoxin + 8 H+ <=> Enzyme N6-(dihydrolipoyl)lysine + [Fe-S] cluster scaffold protein + 2 Hydrogen sulfide + 4 Fe2+ + 2 L-Methionine + 2 5'-Deoxyadenosine + 2 Oxidized [2Fe-2S] ferredoxin (R12423, EC 2.8.1.8). Catalysed by lipoyl synthase: NJ69_15610.
3) From the substrate of step 1: Octanoyl-[acp] <=> [Glycine cleavage system H]-N6-octanoyl-L-lysine. Octanoyl-[acp] + Glycine cleavage system H <=> [Glycine cleavage system H]-N6-octanoyl-L-lysine + Acyl-carrier protein (R12428, EC 2.3.1.181). Catalysed by lipoyl(octanoyl) transferase: NJ69_15615.
4) [Glycine cleavage system H]-N6-octanoyl-L-lysine <=> Dihydrolipoylprotein. [Glycine cleavage system H]-N6-octanoyl-L-lysine + [Fe-S] cluster scaffold protein carrying a [4Fe-4S]2+ cluster + 2 S-Adenosyl-L-methionine + 2 Reduced [2Fe-2S] ferredoxin + 8 H+ <=> Dihydrolipoylprotein + [Fe-S] cluster scaffold protein + 2 Hydrogen sulfide + 4 Fe2+ + 2 L-Methionine + 2 5'-Deoxyadenosine + 2 Oxidized [2Fe-2S] ferredoxin (R12424, EC 2.8.1.8). Catalysed by lipoyl synthase: NJ69_15610.

Reaction sequence 50
1) Hydroxyproline <=> cis-4-Hydroxy-D-proline (R03296, EC 5.1.1.8). Catalysed by 4-hydroxyproline epimerase: NJ69_17255.
2) cis-4-Hydroxy-D-proline <=> 1-Pyrroline-4-hydroxy-2-carboxylate. cis-4-Hydroxy-D-proline + Acceptor <=> 1-Pyrroline-4-hydroxy-2-carboxylate + Reduced acceptor (R11428, EC 1.5.99.-). Catalysed by D-hydroxyproline dehydrogenase: NJ69_17240.
3) 1-Pyrroline-4-hydroxy-2-carboxylate <=> 2,5-Dioxopentanoate. 1-Pyrroline-4-hydroxy-2-carboxylate + H2O <=> 2,5-Dioxopentanoate + Ammonia (R02280, EC 3.5.4.22). Catalysed by 1-pyrroline-4-hydroxy-2-carboxylate deaminase: NJ69_17250.
4) 2,5-Dioxopentanoate <=> 2-Oxoglutarate. 2,5-Dioxopentanoate + NADP+ + H2O <=> 2-Oxoglutarate + NADPH + H+ (R00264, EC 1.2.1.26). Catalysed by 2,5-dioxopentanoate dehydrogenase: NJ69_07320, NJ69_17245.

Reaction sequence 51
1) GMP <=> Guanosine. GMP + H2O <=> Guanosine + Orthophosphate (R01227, EC 3.1.3.5, 3.1.3.-). Catalysed by 5'-nucleotidase: NJ69_20585; 5'/3'-nucleotidase: NJ69_12730; GMP/IMP 5'-nucleotidase: NJ69_17220.
2) Guanosine <=> Guanine. Guanosine + Orthophosphate <=> Guanine + alpha-D-Ribose 1-phosphate (R02147, EC 2.4.2.1). Catalysed by purine-nucleoside/S-methyl-5'-thioadenosine phosphorylase / adenosine deaminase: NJ69_00615; purine/pyrimidine-nucleoside phosphorylase: NJ69_10585.
3) Guanine <=> Xanthine. Guanine + H2O <=> Xanthine + Ammonia (R01676, EC 3.5.4.3). Catalysed by guanine deaminase: NJ69_04120.
4) Xanthine <=> Urate. Reaction R02103 (NJ69_07545, NJ69_07550, NJ69_04135, NJ69_04130, NJ69_07555), as in step 7 of reaction sequence 31.

Reaction sequence 52
1) UDP-N-acetyl-alpha-D-glucosamine <=> UDP-N-acetyl-2-amino-2-deoxy-D-glucuronate. UDP-N-acetyl-alpha-D-glucosamine + 2 NAD+ + H2O <=> UDP-N-acetyl-2-amino-2-deoxy-D-glucuronate + 2 NADH + 2 H+ (R00421, EC 1.1.1.136). Catalysed by UDP-N-acetyl-D-glucosamine/UDP-N-acetyl-D-galactosamine dehydrogenase: NJ69_11690.
2) UDP-N-acetyl-2-amino-2-deoxy-D-glucuronate <=> UDP-N-acetyl-D-galactosaminuronic acid (R08706, EC 5.1.3.45). Catalysed by UDP-N-acetylglucosamine/UDP-N-acetyl-alpha-D-glucosaminouronate 4-epimerase: NJ69_11685.
3) From the substrate of step 1: UDP-N-acetyl-alpha-D-glucosamine <=> UDP-N-acetyl-D-galactosamine (R00418, EC 5.1.3.7). Catalysed by UDP-N-acetylglucosamine/UDP-N-acetyl-alpha-D-glucosaminouronate 4-epimerase: NJ69_11685.
4) UDP-N-acetyl-D-galactosamine <=> UDP-N-acetyl-D-galactosaminuronic acid. UDP-N-acetyl-D-galactosamine + 2 NAD+ + H2O <=> UDP-N-acetyl-D-galactosaminuronic acid + 2 NADH + 2 H+ (R06894, EC 1.1.1.-). Catalysed by UDP-N-acetyl-D-glucosamine/UDP-N-acetyl-D-galactosamine dehydrogenase: NJ69_11690.

Reaction sequence 53
1) 1,6-Anhydro-N-acetyl-beta-muramate <=> N-Acetylmuramic acid 6-phosphate. ATP + 1,6-Anhydro-N-acetyl-beta-muramate + H2O <=> ADP + N-Acetylmuramic acid 6-phosphate (R12755, EC 2.7.1.170). Catalysed by anhydro-N-acetylmuramic acid kinase: NJ69_16440.
2) N-Acetylmuramic acid 6-phosphate <=> N-Acetylmuramate. N-Acetylmuramic acid 6-phosphate + H2O <=> N-Acetylmuramate + Orthophosphate (R11785, EC 3.1.3.105). Catalysed by N-acetyl-D-muramate 6-phosphate phosphatase: NJ69_11800.
3) N-Acetylmuramate <=> N-Acetylmuramic acid alpha-1-phosphate. N-Acetylmuramate + ATP <=> N-Acetylmuramic acid alpha-1-phosphate + ADP (R11024, EC 2.7.1.221). Catalysed by N-acetylmuramate 1-kinase: NJ69_16580.
4) N-Acetylmuramic acid alpha-1-phosphate <=> UDP-N-acetylmuramate. N-Acetylmuramic acid alpha-1-phosphate + UTP <=> UDP-N-acetylmuramate + Diphosphate (R11025, EC 2.7.7.99). Catalysed by N-acetyl-alpha-D-muramate 1-phosphate uridylyltransferase: NJ69_16575.

Reaction sequence 54
1) Lycopene <=> gamma-Carotene (R05341, EC 5.5.1.19). Catalysed by lycopene beta-cyclase: NJ69_06685.
2) gamma-Carotene <=> beta-Carotene (R03824, EC 5.5.1.19). Catalysed by lycopene beta-cyclase: NJ69_06685.
3) beta-Carotene => beta-Cryptoxanthin. beta-Carotene + 2 Reduced ferredoxin + H+ + Oxygen <=> beta-Cryptoxanthin + 2 Oxidized ferredoxin + H2O (R07558, EC 1.14.15.24). Catalysed by beta-carotene 3-hydroxylase: NJ69_06670, NJ69_07695.
4) beta-Cryptoxanthin => Zeaxanthin. beta-Cryptoxanthin + 2 Reduced ferredoxin + H+ + Oxygen <=> Zeaxanthin + 2 Oxidized ferredoxin + H2O (R07559, EC 1.14.15.24). Catalysed by beta-carotene 3-hydroxylase: NJ69_06670, NJ69_07695.

Reaction sequence 55
1) 3-Phospho-D-glycerate <=> 3-Phosphonooxypyruvate. 3-Phospho-D-glycerate + NAD+ <=> 3-Phosphonooxypyruvate + NADH + H+ (R01513, EC 1.1.1.95). Catalysed by D-3-phosphoglycerate dehydrogenase / 2-oxoglutarate reductase: NJ69_08650, NJ69_18110.
2) 3-Phosphonooxypyruvate <=> O-Phospho-L-serine. O-Phospho-L-serine + 2-Oxoglutarate <=> 3-Phosphonooxypyruvate + L-Glutamate (R04173, EC 2.6.1.52). Catalysed by phosphoserine aminotransferase: NJ69_11775.
3) O-Phospho-L-serine <=> L-Serine. O-Phospho-L-serine + H2O <=> L-Serine + Orthophosphate (R00582, EC 3.1.3.3). Catalysed by phosphoserine phosphatase: NJ69_21330.

Reaction sequence 56
1) Chorismate <=> Prephenate (R01715, EC 5.4.99.5). Catalysed by chorismate mutase: NJ69_20560; chorismate mutase / prephenate dehydratase: NJ69_11770.
2) Prephenate <=> Phenylpyruvate. Prephenate <=> Phenylpyruvate + H2O + CO2 (R01373, EC 4.2.1.51). Catalysed by chorismate mutase / prephenate dehydratase: NJ69_11770.
3) Phenylpyruvate <=> L-Phenylalanine. L-Phenylalanine + 2-Oxoglutarate <=> Phenylpyruvate + L-Glutamate (R00694, EC 2.6.1.57, 2.6.1.9). Catalysed by histidinol-phosphate aminotransferase: NJ69_01445, NJ69_04535; aromatic-amino-acid transaminase: NJ69_03810, NJ69_07350.

Reaction sequence 57
1) Dimethylallyl diphosphate + Isopentenyl diphosphate <=> Geranyl diphosphate. Dimethylallyl diphosphate + Isopentenyl diphosphate <=> Diphosphate + Geranyl diphosphate (R01658, EC 2.5.1.1). Catalysed by geranylgeranyl diphosphate synthase, type II: NJ69_15945.
2) Geranyl diphosphate + Isopentenyl diphosphate <=> trans,trans-Farnesyl diphosphate. Geranyl diphosphate + Isopentenyl diphosphate <=> Diphosphate + trans,trans-Farnesyl diphosphate (R02003, EC 2.5.1.10). Catalysed by geranylgeranyl diphosphate synthase, type II: NJ69_15945.
3) trans,trans-Farnesyl diphosphate + Isopentenyl diphosphate <=> Geranylgeranyl diphosphate. trans,trans-Farnesyl diphosphate + Isopentenyl diphosphate <=> Diphosphate + Geranylgeranyl diphosphate (R02061, EC 2.5.1.29). Catalysed by geranylgeranyl diphosphate synthase, type II: NJ69_15945.

Reaction sequence 58
1) Chorismate <=> Prephenate. Reaction R01715 (NJ69_20560, NJ69_11770), as in step 1 of reaction sequence 56.
2) Prephenate <=> L-Arogenate. Oxaloacetate + L-Arogenate <=> L-Aspartate + Prephenate (R01731, EC 2.6.1.57). Catalysed by aromatic-amino-acid transaminase: NJ69_03810, NJ69_07350.
3) L-Arogenate <=> L-Tyrosine. L-Arogenate + NAD+ <=> L-Tyrosine + CO2 + NADH + H+ (R00732, EC 1.3.1.43). Catalysed by cyclohexadieny/prephenate dehydrogenase / 3-phosphoshikimate 1-carboxyvinyltransferase: NJ69_11765.

Reaction sequence 59
1) L-Glutamate <=> L-Glutamyl 5-phosphate. ATP + L-Glutamate <=> ADP + L-Glutamyl 5-phosphate (R00239, EC 2.7.2.11). Catalysed by glutamate 5-kinase: NJ69_14765.
2) L-Glutamyl 5-phosphate <=> L-Glutamate 5-semialdehyde. L-Glutamate 5-semialdehyde + Orthophosphate + NADP+ <=> L-Glutamyl 5-phosphate + NADPH + H+ (R03313, EC 1.2.1.41). Catalysed by glutamate-5-semialdehyde dehydrogenase: NJ69_15665.
3) L-Glutamate 5-semialdehyde <=> (S)-1-Pyrroline-5-carboxylate. L-Glutamate 5-semialdehyde <=> (S)-1-Pyrroline-5-carboxylate + H2O (R03314). Non-enzymatic.
4) (S)-1-Pyrroline-5-carboxylate <=> L-Proline. L-Proline + NADP+ <=> (S)-1-Pyrroline-5-carboxylate + NADPH + H+ (R01251, EC 1.5.1.2). Catalysed by pyrroline-5-carboxylate reductase: NJ69_20095.

Reaction sequence 60
1) alpha-D-Glucose <=> alpha-D-Glucose 6-phosphate. ATP + alpha-D-Glucose <=> ADP + alpha-D-Glucose 6-phosphate (R01786, EC 2.7.1.2). Catalysed by glucokinase: NJ69_01620.
2) alpha-D-Glucose 6-phosphate <=> D-Glucose 1-phosphate. D-Glucose 1-phosphate <=> alpha-D-Glucose 6-phosphate (R00959, EC 5.4.2.2). Catalysed by phosphoglucomutase: NJ69_08420; phosphomannomutase / phosphoglucomutase: NJ69_18405.
3) D-Glucose 1-phosphate <=> UDP-glucose. UTP + D-Glucose 1-phosphate <=> Diphosphate + UDP-glucose (R00289, EC 2.7.7.9). Catalysed by UTP--glucose-1-phosphate uridylyltransferase: NJ69_09635.

Reaction sequence 61
1) Choline <=> Betaine aldehyde. Choline + Acceptor <=> Betaine aldehyde + Reduced acceptor (R01025, EC 1.1.99.1). Catalysed by choline dehydrogenase: NJ69_20240.
2) Betaine aldehyde <=> Betaine. Betaine aldehyde + NAD+ + H2O <=> Betaine + NADH + 2 H+ (R02565, EC 1.2.1.8). Catalysed by betaine-aldehyde dehydrogenase: NJ69_20245. Alternatively: Betaine aldehyde + NADP+ + H2O <=> Betaine + NADPH + 2 H+ (R02566, EC 1.2.1.8). Catalysed by betaine-aldehyde dehydrogenase: NJ69_20245.

Reaction sequence 62
1) Phosphatidate <=> CDP-diacylglycerol. CTP + Phosphatidate <=> Diphosphate + CDP-diacylglycerol (R01799, EC 2.7.7.41). Catalysed by phosphatidate cytidylyltransferase: NJ69_00080, NJ69_12845.
2) CDP-diacylglycerol <=> Phosphatidylserine. CDP-diacylglycerol + L-Serine <=> CMP + Phosphatidylserine (R01800, EC 2.7.8.8). Catalysed by CDP-diacylglycerol---serine O-phosphatidyltransferase: NJ69_00480.
3) Phosphatidylserine <=> Phosphatidylethanolamine. Phosphatidylserine <=> Phosphatidylethanolamine + CO2 (R02055, EC 4.1.1.65). Catalysed by phosphatidylserine decarboxylase: NJ69_21335.

Reaction sequence 63
1) Carbamoyl phosphate + L-Ornithine <=> L-Citrulline. Carbamoyl phosphate + L-Ornithine <=> Orthophosphate + L-Citrulline (R01398, EC 2.1.3.3). Catalysed by ornithine carbamoyltransferase: NJ69_01550, NJ69_02320.
2) L-Citrulline + L-Aspartate <=> N-(L-Arginino)succinate. ATP + L-Citrulline + L-Aspartate <=> AMP + Diphosphate + N-(L-Arginino)succinate (R01954, EC 6.3.4.5). Catalysed by argininosuccinate synthase: NJ69_02365.
3) N-(L-Arginino)succinate <=> L-Arginine + Fumarate. N-(L-Arginino)succinate <=> Fumarate + L-Arginine (R01086, EC 4.3.2.1). Catalysed by argininosuccinate lyase: NJ69_17600.

Reaction sequence 64
1) UDP-N-acetyl-alpha-D-glucosamine <=> UDP-2-acetamido-4-dehydro-2,6-dideoxyglucose. UDP-N-acetyl-alpha-D-glucosamine <=> UDP-2-acetamido-4-dehydro-2,6-dideoxyglucose + H2O (R10266, EC 4.2.1.135). Catalysed by UDP-N-acetylglucosamine 4,6-dehydratase: NJ69_11655.
2) UDP-2-acetamido-4-dehydro-2,6-dideoxyglucose <=> UDP-2-acetamido-2,6-dideoxy-alpha-D-glucose. UDP-2-acetamido-4-dehydro-2,6-dideoxyglucose + NADPH + H+ <=> UDP-2-acetamido-2,6-dideoxy-alpha-D-glucose + NADP+ (R12556, EC 1.1.1.426). Catalysed by UDP-N-acetyl-alpha-D-quinovosamine dehydrogenase: NJ69_11665. Alternatively: UDP-2-acetamido-4-dehydro-2,6-dideoxyglucose + NADH + H+ <=> UDP-2-acetamido-2,6-dideoxy-alpha-D-glucose + NAD+ (R12760, EC 1.1.1.426). Catalysed by UDP-N-acetyl-alpha-D-quinovosamine dehydrogenase: NJ69_11665.

Reaction sequence 65
1) D-Fructose 6-phosphate <=> D-Mannose 6-phosphate. D-Mannose 6-phosphate <=> D-Fructose 6-phosphate (R00772, EC 5.3.1.8). Catalysed by mannose-1-phosphate guanylyltransferase / mannose-6-phosphate isomerase: NJ69_13885.
2) D-Mannose 6-phosphate <=> D-Mannose 1-phosphate (R01818, EC 5.4.2.8). Catalysed by phosphomannomutase / phosphoglucomutase: NJ69_18405.
3) D-Mannose 1-phosphate <=> GDP-mannose. GTP + D-Mannose 1-phosphate <=> Diphosphate + GDP-mannose (R00885, EC 2.7.7.13). Catalysed by mannose-1-phosphate guanylyltransferase / mannose-6-phosphate isomerase: NJ69_13885.

Reaction sequence 66
1) L-Serine <=> O-Acetyl-L-serine. L-Serine + Acetyl-CoA <=> O-Acetyl-L-serine + CoA (R00586, EC 2.3.1.30). Catalysed by serine O-acetyltransferase: NJ69_01020, NJ69_17415.
2) O-Acetyl-L-serine + Hydrogen sulfide <=> L-Cysteine. O-Acetyl-L-serine + Hydrogen sulfide <=> L-Cysteine + Acetate (R00897, EC 2.5.1.47). Catalysed by cysteine synthase: NJ69_03015.

Reaction sequence 67
1) L-Glutamate <=> gamma-L-Glutamyl-L-cysteine. ATP + L-Glutamate + L-Cysteine <=> ADP + Orthophosphate + gamma-L-Glutamyl-L-cysteine (R00894, EC 6.3.2.2). Catalysed by glutamate---cysteine ligase: NJ69_17340.
2) gamma-L-Glutamyl-L-cysteine <=> Glutathione. ATP + gamma-L-Glutamyl-L-cysteine + Glycine <=> ADP + Orthophosphate + Glutathione (R00497, EC 6.3.2.3). Catalysed by glutathione synthase: NJ69_20880.

Reaction sequence 68
1) L-Proline <=> (S)-1-Pyrroline-5-carboxylate. L-Proline + Quinone <=> (S)-1-Pyrroline-5-carboxylate + Hydroquinone (R01253, EC 1.5.5.2). Catalysed by RHH-type transcriptional regulator, proline utilization regulon repressor / proline dehydrogenase / delta 1-pyrroline-5-carboxylate dehydrogenase: putA (NJ69_21160).
2) (S)-1-Pyrroline-5-carboxylate <=> L-Glutamate 5-semialdehyde. L-Glutamate 5-semialdehyde <=> (S)-1-Pyrroline-5-carboxylate + H2O (R03314). Non-enzymatic.
3) L-Glutamate 5-semialdehyde <=> L-Glutamate. L-Glutamate 5-semialdehyde + NADP+ + H2O <=> L-Glutamate + NADPH + H+ (R13148, EC 1.2.1.88). Catalysed by RHH-type transcriptional regulator, proline utilization regulon repressor / proline dehydrogenase / delta 1-pyrroline-5-carboxylate dehydrogenase: putA.

Reaction sequence 69
1) UDP-glucose <=> UDP-glucuronate. UDP-glucose + H2O + 2 NAD+ <=> UDP-glucuronate + 2 NADH + 2 H+ (R00286, EC 1.1.1.22). Catalysed by UDPglucose 6-dehydrogenase: NJ69_07165, NJ69_08700, NJ69_09640.
2) UDP-glucuronate <=> UDP-D-galacturonate (R01385, EC 5.1.3.6). Catalysed by UDP-glucuronate 4-epimerase: NJ69_07160.

Reaction sequence 70 (genes listed for only part of it)
1) Uroporphyrinogen III <=> Precorrin 2. Reaction R03194 (NJ69_09455, NJ69_17580), as in step 6 of reaction sequence 19.
2) Precorrin 2 <=> Sirohydrochlorin. Reaction R03947 (NJ69_09455), as in step 7 of reaction sequence 19.
3) Sirohydrochlorin <=> Cobalt-sirohydrochlorin. Reaction R05807. No gene is listed for this step.
4) Cobalt-sirohydrochlorin <=> Cobalt-factor III. Cobalt-sirohydrochlorin + S-Adenosyl-L-methionine <=> Cobalt-factor III + S-Adenosyl-L-homocysteine (R05808, EC 2.1.1.151). Catalysed by precorrin-2/cobalt-factor-2 C20-methyltransferase: NJ69_21765.
5) Cobalt-factor III <=> Cobalt-precorrin 4. S-Adenosyl-L-methionine + Cobalt-factor III + Reduced acceptor <=> S-Adenosyl-L-homocysteine + Cobalt-precorrin 4 + Acceptor (R11580, EC 2.1.1.272). Catalysed by cobalt-precorrin 5A hydrolase / cobalt-factor III methyltransferase / precorrin-3B C17-methyltransferase: NJ69_21770.
6) Cobalt-precorrin 4 <=> Cobalt-precorrin 5A. Cobalt-precorrin 4 + S-Adenosyl-L-methionine <=> Cobalt-precorrin 5A + S-Adenosyl-L-homocysteine (R05810, EC 2.1.1.271). Catalysed by precorrin-4/cobalt-precorrin-4 C11-methyltransferase: NJ69_08360.
7) Cobalt-precorrin 5A <=> Cobalt-precorrin 5B. Cobalt-precorrin 5A + H2O <=> Cobalt-precorrin 5B + Acetaldehyde (R07772, EC 3.7.1.12). Catalysed by cobalt-precorrin 5A hydrolase: NJ69_08355; cobalt-precorrin 5A hydrolase / cobalt-factor III methyltransferase / precorrin-3B C17-methyltransferase: NJ69_21770.
8) Cobalt-precorrin 5B <=> Cobalt-precorrin 6. Cobalt-precorrin 5B + S-Adenosyl-L-methionine <=> Cobalt-precorrin 6 + S-Adenosyl-L-homocysteine (R07773, EC 2.1.1.195). Catalysed by cobalt-precorrin-5B (C1)-methyltransferase: NJ69_21745.
9) Cobalt-precorrin 6 <=> Cobalt-dihydro-precorrin 6. Cobalt-precorrin 6 + NADH + H+ <=> Cobalt-dihydro-precorrin 6 + NAD+ (R05812, EC 1.3.1.106). Catalysed by precorrin-6A/cobalt-precorrin-6A reductase: NJ69_21740.
10) Cobalt-dihydro-precorrin 6 <=> Cobalt-precorrin 7. Cobalt-dihydro-precorrin 6 + S-Adenosyl-L-methionine <=> Cobalt-precorrin 7 + S-Adenosyl-L-homocysteine + CO2 (R07774, EC 2.1.1.196). Catalysed by precorrin-6B C5,15-methyltransferase / cobalt-precorrin-6B C5,C15-methyltransferase: NJ69_21750.
11) Cobalt-precorrin 7 <=> Cobalt-precorrin 8. Cobalt-precorrin 7 + S-Adenosyl-L-methionine <=> Cobalt-precorrin 8 + S-Adenosyl-L-homocysteine (R07775, EC 2.1.1.289). Catalysed by precorrin-6B C5,15-methyltransferase / cobalt-precorrin-6B C5,C15-methyltransferase: NJ69_21750.
12) Cobalt-precorrin 8 <=> Cobyrinate (R05814, EC 5.4.99.60). Catalysed by precorrin-8X/cobalt-precorrin-8 methylmutase: NJ69_21760.
13) Cobyrinate <=> Cob(II)yrinate a,c diamide. Cobyrinate + 2 L-Glutamine + 2 ATP + 2 H2O <=> Cob(II)yrinate a,c diamide + 2 L-Glutamate + 2 ADP + 2 Orthophosphate (R05815, EC 6.3.5.11). Catalysed by cobyrinic acid a,c-diamide synthase: NJ69_12255.

Reaction sequence 71
1) Uroporphyrinogen III <=> Precorrin 2. Reaction R03194 (NJ69_09455, NJ69_17580), as in step 6 of reaction sequence 19.

The pathway described above: Metabolic pathways - Pseudomonas parafulva
KEGG pathway ppv01100
